AGORA2 Vibrio mimicus VM573: Lipopolysaccharide biosynthesis
Organism: Vibrio mimicus VM573
30 reactions and 25 genes.

reaction | equation | compartment | EC | gene rule | PMID
KDOPSr: 3-deoxy-D-manno-octulosonic-acid 8-phosphate synthease, reversible | D-Arabinose 5-phosphate + Water + Phosphoenolpyruvate ⇌ 3-Deoxy-D-manno-octulosonate 8-phosphate + hydrogenphosphate | cytosol | 2.5.1.55 | VMD_RS12285 | -
KDOPP: 3-deoxy-manno-octulosonate-8-phosphatase | Water + 3-Deoxy-D-manno-octulosonate 8-phosphate → 3-Deoxy-D-manno-2-octulosonate + hydrogenphosphate | cytosol | 3.1.3.45 | VMD_RS04355 or kdsC | -
KDOCT2: 3-deoxy-manno-octulosonate cytidylyltransferase | CTP + 3-Deoxy-D-manno-2-octulosonate → CMP-3-deoxy-D-manno-octulosonate + Diphosphate | cytosol | 2.7.7.38 | (VMD_RS10860 or WP_000011338.1) or (DYA86_RS05960 or VMD_RS12700 or VMD_RS11240) | -
CDOSKT: 3-deoxy-D-manno-octulosonic acid transferase | CMP-3-deoxy-D-manno-octulosonate + KDO-lipid IV(A) ⇌ CMP + proton + KDO(2)-lipid IV(A) | cytosol | 2.4.99.13 | - | -
EDTXS1: Endotoxin Synthesis (lauroyl transferase) | Dodecanoyl-ACP (n-C12:0ACP) + KDO(2)-lipid IV(A) → acyl carrier protein + KDO(2)-lipid IV(A) with laurate | cytosol | 2.3.1.- | VMD_RS14730 or VMD_RS14735 or WP_000076804.1 | -
EDTXS2: Endotoxin Synthesis (myristoyl transferase) | KDO(2)-lipid IV(A) with laurate + Myristoyl-ACP (n-C14:0ACP) → acyl carrier protein + KDO(2)-lipid (A) | cytosol | 2.3.1.- | - | -
HEPT1: heptosyltransferase I (LPS core synthesis) | ADP-L-glycero-D-manno-heptose + KDO(2)-lipid (A) → ADP + proton + heptosyl-kdo2-lipidA | cytosol | 2.4.1.- | VMD_RS14680 | -
HEPT2: heptosyltransferase II (LPS core synthesis) | ADP-L-glycero-D-manno-heptose + heptosyl-kdo2-lipidA → ADP + proton + heptosyl-heptosyl-kdo2-lipidA | cytosol | 2.4.1.- | VMD_RS14630 or VMD_RS14690 | -
HEPK1: LPS heptose kinase I (LPS core synthesis) | ATP + heptosyl-heptosyl-kdo2-lipidA → ADP + proton + phospho-heptosyl-heptosyl-kdo2-lipidA | cytosol | 2.7.1.166 | - | -
HEPT3: heptosyltransferase III (LPS core synthesis) | ADP-L-glycero-D-manno-heptose + phospho-heptosyl-heptosyl-kdo2-lipidA → ADP + proton + heptosyl-phospho-heptosyl-heptosyl-kdo2-lipidA | cytosol | 2.4.1.- | - | -
HEPK2: LPS heptose kinase II (LPS core synthesis) | ATP + heptosyl-phospho-heptosyl-heptosyl-kdo2-lipidA → ADP + proton + phospho-heptosyl-phospho-heptosyl-heptosyl-kdo2-lipidA | cytosol | 2.7.1.167 | - | -
MOAT3C: 3-deoxy-D-manno-octulosonic acid transferase III (LPS core biosynthesis) | CMP-3-deoxy-D-manno-octulosonate + phospho-heptosyl-phospho-heptosyl-heptosyl-kdo2-lipidA → CMP + proton + kdo-phospho-heptosyl-phospho-heptosyl-heptosyl-kdo2-lipidA | cytosol | 2.4.99.12 | - | -
RHAT1: rhamnosyltransferase I (LPS core biosynthesis) | dTDP-L-rhamnose + kdo-phospho-heptosyl-phospho-heptosyl-heptosyl-kdo2-lipidA → dTDP + proton + inner core oligosaccharide lipid A (E coli) | cytosol | 2.4.1.- | - | -
GLCTR1: glucosyltransferase I (LPS core synthesis) | inner core oligosaccharide lipid A (E coli) + UDPglucose → glucosyl-inner core oligosaccharide lipid A + proton + UDP | cytosol | 2.4.1.- | - | -
GALT1: galactosyltransferase I (LPS core synthesis) | glucosyl-inner core oligosaccharide lipid A + UDPglucose → galactosyl-glucosyl-inner core oligosaccharide lipid A + proton + UDP | cytosol | 2.4.1.- | - | -
GLCTR2: glucosyltransferase II (LPS core synthesis) | galactosyl-glucosyl-inner core oligosaccharide lipid A + UDPglucose → glucosyl-galactosyl-glucosyl-inner core oligosaccharide lipid A + proton + UDP | cytosol | 2.4.1.- | - | -
GLCTR3: glucosyltransferase III (LPS core synthesis) | glucosyl-galactosyl-glucosyl-inner core oligosaccharide lipid A + UDPglucose → glucosyl-glucosyl-galactosyl-glucosyl-inner core oligosaccharide lipid A + proton + UDP | cytosol | 2.4.1.- | - | -
HEPT4: heptosyltransferase IV (LPS core synthesis) | ADP-L-glycero-D-manno-heptose + glucosyl-glucosyl-galactosyl-glucosyl-inner core oligosaccharide lipid A → ADP + core oligosaccharide lipid A + proton | cytosol | 2.4.1.56 | - | -
MOAT: 3-deoxy-D-manno-octulosonic acid transferase | CMP-3-deoxy-D-manno-octulosonate + 2,3,23-Tetrakis(beta-hydroxymyristoyl)-D-glucosaminyl-1,6-beta-D-glucosamine 1,4-bisphosphate → CMP + proton + KDO-lipid IV(A) | cytosol | 2.4.99.12 | - | -
S7PIr: sedoheptulose 7-phosphate isomerase (reversible) | Sedoheptulose 7-phosphate ⇌ D-Glycero-D-manno-heptose 7-phosphate | cytosol | 5.3.1.- | - | -
GMHEPK: D-glycero-D-manno-heptose 7-phosphate kinase | ATP + D-Glycero-D-manno-heptose 7-phosphate → ADP + D-Glycero-D-manno-heptose 1,7-bisphosphate + proton | cytosol | 2.7.1.167, 2.7.7.70 | - | -
GMHEPPA: D-glycero-D-manno-heptose 1,7-bisphosphate phosphatase | D-Glycero-D-manno-heptose 1,7-bisphosphate + Water → D-Glycero-D-manno-heptose 1-phosphate + hydrogenphosphate | cytosol | 3.1.3.82, 3.1.3.83 | VMD_RS09775 | -
GMHEPAT: D-glycero-D-manno-hepose 1-phosphate adenyltransferase | ATP + D-Glycero-D-manno-heptose 1-phosphate + proton → ADP-D-glycero-D-manno-heptose + Diphosphate | cytosol | 2.7.1.167, 2.7.7.70 | - | -
AGMHE: ADP-D-glycero-D-manno-heptose epimerase | ADP-D-glycero-D-manno-heptose → ADP-L-glycero-D-manno-heptose | cytosol | 5.1.3.20 | VMD_RS14615 | -
TDPDRRr: dTDP-4-dehydrorhamnose reductase, reversible | dTDP-4-dehydro-6-deoxy-L-mannose(2-) + proton + Nicotinamide adenine dinucleotide phosphate - reduced ⇌ dTDP-L-rhamnose + Nicotinamide adenine dinucleotide phosphate | cytosol | 1.1.1.133 | - | -
UHGADA: UDP-3-O-acetylglucosamine deacetylase | Water + UDP-3-O-(3-hydroxytetradecanoyl)-N-acetylglucosamine → Acetate + UDP-3-O-(3-hydroxytetradecanoyl)-D-glucosamine | cytosol | 3.5.1.108 | lpxC or VMD_RS13280 | -
U23GAAT: UDP-3-O-(3-hydroxymyristoyl)glucosamine acyltransferase | (R)-3-Hydroxytetradecanoyl-[acyl-carrier protein] + UDP-3-O-(3-hydroxytetradecanoyl)-D-glucosamine → acyl carrier protein + proton + UDP-2,3-bis(3-hydroxytetradecanoyl)glucosamine | cytosol | 2.3.1.191 | VMD_RS12675 | -
LPADSS: Lipid A disaccaride synthase | 2,3-Bis(3-hydroxytetradecanoyl)-beta-D-glucosaminyl 1-phosphate + UDP-2,3-bis(3-hydroxytetradecanoyl)glucosamine → proton + Lipid A Disaccharide + UDP | cytosol | 2.4.1.182 | WP_001081502.1 or VMD_RS12660 | -
TDSK: Tetraacyldisaccharide 4kinase | ATP + Lipid A Disaccharide → ADP + proton + 2,3,23-Tetrakis(beta-hydroxymyristoyl)-D-glucosaminyl-1,6-beta-D-glucosamine 1,4-bisphosphate | cytosol | 2.7.1.130 | WP_032470683.1 or VMD_RS10865 | -
USHD: UDP-sugar hydrolase | Water + UDP-2,3-bis(3-hydroxytetradecanoyl)glucosamine → 2 proton + 2,3-Bis(3-hydroxytetradecanoyl)-beta-D-glucosaminyl 1-phosphate + UMP | cytosol | 3.6.1.45 | VMD_RS10730 or WP_000557008.1 | -